One subsystem of Model Exported from COBRA Toolbox (hongzhonglu/yeast_GEM_multi_omics_analysis), a genome-scale metabolic model of Saccharomyces cerevisiae S288C: 5 reactions and 3 genes.

reaction | equation | compartment | EC | gene rule | PMID
H+ transport, mitochondrion-mitochondrial membrane | H+ (s_0799) <=> H+ (s_3094) | cytoplasm | - | - | -
glycerol 3-phosphate transport, mitochondrion-mitochondrial membrane | glycerol 3-phosphate (s_0770) <=> glycerol 3-phosphate (s_3218) | cytoplasm | - | - | -
CTP transport, mitochondrion-mitochondrial membrane | CTP (s_0541) <=> CTP (s_3093) | cytoplasm | - | RIM2 [YBR192W] | -
phosphate transport, mitochondrion-mitochondrial membrane | phosphate (s_1326) <=> phosphate (s_3228) | cytoplasm | - | PIC2 [YER053C] or MIR1 [YJR077C] | -
diphosphate transport, mitochondrion-mitochondrial membrane | diphosphate (s_0636) <=> diphosphate (s_3095) | cytoplasm | - | - | -

Genes: RIM2, PIC2, MIR1

Subsystem: Transport [m, mm]